One subsystem of BL (cumbof/muODE), a genome-scale metabolic model of an organism or community that the file does not name: 33 reactions and 4 genes.

reaction | equation | compartment | EC | gene rule | PMID
Butanoate:CoA ligase (AMP-forming) | ATP + CoA + Butyrate → PPi + H+ + AMP + Butyryl-CoA | cytosol | 6.2.1.2, 6.2.1.3 | CP001095_1_1054 or CP001095_1_1631 or CP001095_1_425 or CP001095_1_607 | -
Palmitate:CoA ligase (AMP-forming) | ATP + CoA + Palmitate → PPi + H+ + AMP + Palmitoyl-CoA | cytosol | 6.2.1.2, 6.2.1.3 | CP001095_1_1054 or CP001095_1_1631 or CP001095_1_425 or CP001095_1_607 | -
FACOAL140(ISO) | ATP + CoA + fa1 → PPi + AMP + fa1coa | cytosol | 6.2.1.2, 6.2.1.3 | CP001095_1_1054 or CP001095_1_1631 or CP001095_1_425 or CP001095_1_607 | -
FACOAL150(anteiso) | ATP + CoA + fa4 → PPi + AMP + fa4coa | cytosol | 6.2.1.2, 6.2.1.3 | CP001095_1_1054 or CP001095_1_1631 or CP001095_1_425 or CP001095_1_607 | -
FACOAL150(ISO) | ATP + CoA + fa3 → PPi + AMP + fa3coa | cytosol | 6.2.1.2, 6.2.1.3 | CP001095_1_1054 or CP001095_1_1631 or CP001095_1_425 or CP001095_1_607 | -
FACOAL160(ISO) | ATP + CoA + fa6 → PPi + AMP + fa6coa | cytosol | 6.2.1.2, 6.2.1.3 | CP001095_1_1054 or CP001095_1_1631 or CP001095_1_425 or CP001095_1_607 | -
FACOAL170(anteiso) | ATP + CoA + fa12 → PPi + AMP + fa12coa | cytosol | 6.2.1.2, 6.2.1.3 | CP001095_1_1054 or CP001095_1_1631 or CP001095_1_425 or CP001095_1_607 | -
FACOAL170(ISO) | ATP + CoA + fa11 → PPi + AMP + fa11coa | cytosol | 6.2.1.2, 6.2.1.3 | CP001095_1_1054 or CP001095_1_1631 or CP001095_1_425 or CP001095_1_607 | -
acyl-coenzyme A ligase | ATP + CoA + Myristic acid → PPi + H+ + AMP + Myristoyl-CoA | cytosol | 6.2.1.2, 6.2.1.3 | CP001095_1_1054 or CP001095_1_1631 or CP001095_1_425 or CP001095_1_607 | -
fatty-acid-CoA ligase (decanoate transport via vectoral Co-A coupling) | ATP [cytosol] + CoA [cytosol] + H+ [extracellular space] + Decanoate [extracellular space] → PPi [cytosol] + 2 H+ [cytosol] + AMP [cytosol] + Decanoyl-CoA [cytosol] | several | 6.2.1.2, 6.2.1.3 | CP001095_1_1054 or CP001095_1_1631 or CP001095_1_425 or CP001095_1_607 | -
fatty-acid-CoA ligase (dodecanoate transport via vectoral Co-A coupling) | ATP [cytosol] + CoA [cytosol] + H+ [extracellular space] + ddca [extracellular space] → PPi [cytosol] + 2 H+ [cytosol] + AMP [cytosol] + Lauroyl-CoA [cytosol] | several | 6.2.1.2, 6.2.1.3 | CP001095_1_1054 or CP001095_1_1631 or CP001095_1_425 or CP001095_1_607 | -
fatty-acid-CoA ligase (tetradecanoate transport via vectoral Co-A coupling) | ATP [cytosol] + CoA [cytosol] + H+ [extracellular space] + Myristic acid [extracellular space] → PPi [cytosol] + 2 H+ [cytosol] + AMP [cytosol] + Myristoyl-CoA [cytosol] | several | 6.2.1.2, 6.2.1.3 | CP001095_1_1054 or CP001095_1_1631 or CP001095_1_425 or CP001095_1_607 | -
fatty-acid-CoA ligase (tetradecenoate transport via vectoral Co-A coupling) | ATP [cytosol] + CoA [cytosol] + H+ [extracellular space] + tetradecenoate [extracellular space] → PPi [cytosol] + H+ [cytosol] + AMP [cytosol] + Tetradecenoyl-CoA [cytosol] | several | 6.2.1.2, 6.2.1.3 | CP001095_1_1054 or CP001095_1_1631 or CP001095_1_425 or CP001095_1_607 | -
fatty-acid-CoA ligase (hexadecanoate transport via vectoral Co-A coupling) | ATP [cytosol] + CoA [cytosol] + H+ [extracellular space] + Palmitate [extracellular space] → PPi [cytosol] + 2 H+ [cytosol] + AMP [cytosol] + Palmitoyl-CoA [cytosol] | several | 6.2.1.2, 6.2.1.3 | CP001095_1_1054 or CP001095_1_1631 or CP001095_1_425 or CP001095_1_607 | -
fatty-acid-CoA ligase (hexadecenoate transport via vectoral Co-A coupling) | ATP [cytosol] + CoA [cytosol] + H+ [extracellular space] + hexadecenoate [extracellular space] → PPi [cytosol] + H+ [cytosol] + AMP [cytosol] + Hexadecenoyl-CoA [cytosol] | several | 6.2.1.2, 6.2.1.3 | CP001095_1_1054 or CP001095_1_1631 or CP001095_1_425 or CP001095_1_607 | -
fatty-acid-CoA ligase (octadecanoate transport via vectoral Co-A coupling) | ATP [cytosol] + CoA [cytosol] + H+ [extracellular space] + ocdca [extracellular space] → PPi [cytosol] + 2 H+ [cytosol] + AMP [cytosol] + strcoa [cytosol] | several | 6.2.1.2, 6.2.1.3 | CP001095_1_1054 or CP001095_1_1631 or CP001095_1_425 or CP001095_1_607 | -
fatty-acid-CoA ligase (octadecenoate transport via vectoral Co-A coupling) | ATP [cytosol] + CoA [cytosol] + H+ [extracellular space] + octadecenoate [extracellular space] → PPi [cytosol] + H+ [cytosol] + AMP [cytosol] + Octadecenoyl-CoA [cytosol] | several | 6.2.1.2, 6.2.1.3 | CP001095_1_1054 or CP001095_1_1631 or CP001095_1_425 or CP001095_1_607 | -
fatty-acid-CoA ligase (hexanoate transport via vectoral Co-A coupling) | ATP [cytosol] + CoA [cytosol] + H+ [extracellular space] + Hexanoate [extracellular space] → PPi [cytosol] + 2 H+ [cytosol] + AMP [cytosol] + Hexanoyl-CoA [cytosol] | several | 6.2.1.2, 6.2.1.3 | CP001095_1_1054 or CP001095_1_1631 or CP001095_1_425 or CP001095_1_607 | -
fatty-acid-CoA ligase (octanoate transport via vectoral Co-A coupling) | ATP [cytosol] + CoA [cytosol] + H+ [extracellular space] + octanoate [extracellular space] → PPi [cytosol] + 2 H+ [cytosol] + AMP [cytosol] + Octanoyl-CoA [cytosol] | several | 6.2.1.2, 6.2.1.3 | CP001095_1_1054 or CP001095_1_1631 or CP001095_1_425 or CP001095_1_607 | -
octanoyl-CoA ligase | ATP + CoA + octanoate → PPi + H+ + AMP + Octanoyl-CoA | cytosol | 6.2.1.2, 6.2.1.3 | CP001095_1_1054 or CP001095_1_1631 or CP001095_1_425 or CP001095_1_607 | -
fatty-acid--CoA ligase (octadecynoate) | ATP + CoA + octadecynoate → PPi + AMP + Octadecynoyl-CoA | cytosol | 6.2.1.2, 6.2.1.3 | CP001095_1_1054 or CP001095_1_1631 or CP001095_1_425 or CP001095_1_607 | -
acyl-coenzyme A ligase | ATP + CoA + ocdca → PPi + H+ + AMP + strcoa | cytosol | 6.2.1.2, 6.2.1.3 | CP001095_1_1054 or CP001095_1_1631 or CP001095_1_425 or CP001095_1_607 | -
acyl-coenzyme A ligase | ATP + CoA + ddca → PPi + H+ + AMP + Lauroyl-CoA | cytosol | 6.2.1.2, 6.2.1.3 | CP001095_1_1054 or CP001095_1_1631 or CP001095_1_425 or CP001095_1_607 | -
fatty-acid--CoA ligase (decanoate), peroxisomal | ATP + CoA + Decanoate → PPi + H+ + AMP + Decanoyl-CoA | cytosol | 6.2.1.2, 6.2.1.3 | CP001095_1_1054 or CP001095_1_1631 or CP001095_1_425 or CP001095_1_607 | -
fatty-acid--CoA ligase (Iso-C16:1) | ATP + CoA + Fatty acid (Iso-C16:1) ⇌ PPi + H+ + AMP + Iso-C16:1 CoA | cytosol | 6.2.1.2, 6.2.1.3 | CP001095_1_1054 or CP001095_1_1631 or CP001095_1_425 or CP001095_1_607 | -
fatty-acid--CoA ligase (anteiso-C17:1) | ATP + CoA + Fatty acid (Anteiso-C17:1) ⇌ PPi + H+ + AMP + Anteiso-C17:1 CoA | cytosol | 6.2.1.2, 6.2.1.3 | CP001095_1_1054 or CP001095_1_1631 or CP001095_1_425 or CP001095_1_607 | -
fatty-acid--CoA ligase (Iso-C17:1) | ATP + CoA + Fatty acid (Iso-C17:1) ⇌ PPi + H+ + AMP + Iso-C17:1 CoA | cytosol | 6.2.1.2, 6.2.1.3 | CP001095_1_1054 or CP001095_1_1631 or CP001095_1_425 or CP001095_1_607 | -
fatty-acid--CoA ligase (Iso-C14:0) | ATP + CoA + fa1 → PPi + AMP + Iso-C14:0 CoA | cytosol | 6.2.1.2, 6.2.1.3 | CP001095_1_1054 or CP001095_1_1631 or CP001095_1_425 or CP001095_1_607 | -
fatty-acid--CoA ligase (anteiso-C15:0) | ATP + CoA + fa4 → PPi + AMP + Anteiso-C15:0 CoA | cytosol | 6.2.1.2, 6.2.1.3 | CP001095_1_1054 or CP001095_1_1631 or CP001095_1_425 or CP001095_1_607 | -
fatty-acid--CoA ligase (Iso-C15:0) | ATP + CoA + fa3 → PPi + AMP + Iso-C15:0 CoA | cytosol | 6.2.1.2, 6.2.1.3 | CP001095_1_1054 or CP001095_1_1631 or CP001095_1_425 or CP001095_1_607 | -
fatty-acid--CoA ligase (Iso-C16:0) | ATP + CoA + fa6 → PPi + AMP + Iso-C16:0 CoA | cytosol | 6.2.1.2, 6.2.1.3 | CP001095_1_1054 or CP001095_1_1631 or CP001095_1_425 or CP001095_1_607 | -
fatty-acid--CoA ligase (Iso-C17:0) | ATP + CoA + fa11 → PPi + AMP + Iso-C17:0 CoA | cytosol | 6.2.1.2, 6.2.1.3 | CP001095_1_1054 or CP001095_1_1631 or CP001095_1_425 or CP001095_1_607 | -
acyl coa transferase (c18:1(c9)) | ATP + CoA + Oleate → PPi + H+ + AMP + cis-octadec-9-enoyl-coa | cytosol | 6.2.1.2, 6.2.1.3 | CP001095_1_1054 or CP001095_1_1631 or CP001095_1_425 or CP001095_1_607 | -

Genes: CP001095_1_1054, CP001095_1_1631, CP001095_1_425, CP001095_1_607

Subsystem: 6-gingerol analog biosynthesis (engineered)